One subsystem of 29361.0 (lanl/friendlyNets), a genome-scale metabolic model of Faecalimonas nexilis: 14 reactions and 19 genes.
The model file names no subsystems; reactions are grouped by the subsystem or pathway that their identifiers have in BiGG, VMH, KEGG or MetaCyc, so a group may be only a fragment of its pathway.

reaction | equation | compartment | EC | gene rule | PMID
L-aspartate-4-semialdehyde hydro-lyase [adding pyruvate and cyclizing; (2S,4S)-4-hydroxy-2,3,4,5-tetrahydrodipicolinate-forming] | Pyruvate + L-Aspartate4-semialdehyde ⇌ (2S,4S)-4-Hydroxy-2,3,4,5-tetrahydrodipicolinate + H2O + H+ | cytosol | 4.3.3.7 | MCC3676180.1 or MCC3676433.1 or MCC3677957.1 or MCC3676512.1 | -
2,3,4,5-tetrahydrodipicolinate:NADP+ 4-oxidoreductase | H2O + NADP + tetrahydrodipicolinate ⇌ NADPH + H+ + (2S,4S)-4-Hydroxy-2,3,4,5-tetrahydrodipicolinate | cytosol | - | MCC3676179.1 or MCC3677956.1 | -
2,3,4,5-tetrahydrodipicolinate:NAD+ 4-oxidoreductase | H2O + NAD + tetrahydrodipicolinate ⇌ NADH + H+ + (2S,4S)-4-Hydroxy-2,3,4,5-tetrahydrodipicolinate | cytosol | 1.17.1.8 | MCC3676179.1 or MCC3677956.1 | -
LL-2,6-Diaminoheptanedioate 2-epimerase | LL-2,6-Diaminopimelate ⇌ meso-2,6-Diaminopimelate | cytosol | 5.1.1.7 | MCC3677269.1 or MCC3675122.1 or MCC3674860.1 or MCC3676664.1 | -
UDP-N-acetylmuramoyl-L-alanyl-D-glutamate:(L)-meso-2,6-diaminoheptanedioate gamma-ligase (ADP-forming) | UDP-N-acetylmuramoyl-L-alanyl-D-glutamate + ATP + meso-2,6-Diaminopimelate → UDP-N-acetylmuramoyl-L-alanyl-D-gamma-glutamyl-meso-2-6-diaminopimelate + ADP + Phosphate + H+ | cytosol | 6.3.2.13 | MCC3674074.1 or MCC3678502.1 | -
UDP-N-acetylmuramoyl-L-alanyl-D-glutamyl-meso-2,6-diaminoheptanedioate:D-alanyl-D-alanine ligase(ADP-forming) | ATP + Ala-Ala + UDP-N-acetylmuramoyl-L-alanyl-D-gamma-glutamyl-meso-2-6-diaminopimelate → ADP + Phosphate + H+ + UDP-N-acetylmuramoyl-L-alanyl-D-glutamyl-6-carboxy-L-lysyl-D-alanyl- D-alanine | cytosol | 6.3.2.10, 6.3.2.15 | MCC3675576.1 or MCC3674707.1 | -
meso-2,6-diaminoheptanedioate:NADP+ oxidoreductase (deaminating) | H2O + NADP + meso-2,6-Diaminopimelate ⇌ L-2-Amino-6-oxopimelate + NADPH + NH3 + H+ | cytosol | 1.4.1.16 | MCC3676991.1 or MCC3677457.1 | -
rxn03012 | L-2-Amino-6-oxopimelate → H2O + H+ + tetrahydrodipicolinate | cytosol | 3.5.99.- | - | -
2,3,4,5-Tetrahydrodipicolinate:NADP+ oxidoreductase | NADP + tetrahydrodipicolinate ⇌ NADPH + H+ + Dihydrodipicolinate | cytosol | 1.3.1.26 | MCC3676179.1 or MCC3677956.1 | -
Acetyl-CoA:L-2,3,4,5-tetrahydrodipicolinate N2-acetyltransferase | H2O + Acetyl-CoA + tetrahydrodipicolinate → CoA + L-2-Acetamido-6-oxopimelate | cytosol | 2.3.1.89 | - | -
Acetyl-L,L-diaminopimelate aminotransferase | L-2-Acetamido-6-oxopimelate + L-Glutamate → N-acetyl-LL-2,6-diaminopimelate + 2-Oxoglutarate | cytosol | 2.6.1.- | - | -
LL-2,6-diaminoheptanedioate:2-oxoglutarate aminotransferase | 2-Oxoglutarate + LL-2,6-Diaminopimelate → tetrahydrodipicolinate + H2O + L-Glutamate + H+ | cytosol | 2.6.1.83 | MCC3676625.1 or MCC3675121.1 | -
N6-Acetyl-LL-2,6-diaminoheptanedioate amidohydrolase | H2O + N-acetyl-LL-2,6-diaminopimelate → Acetate + LL-2,6-Diaminopimelate | cytosol | 3.5.1.47 | - | -
meso-2,6-diaminoheptanedioate carboxy-lyase (L-lysine-forming) | H+ + meso-2,6-Diaminopimelate → L-Lysine + CO2 | cytosol | 4.1.1.20 | MCC3675719.1 | -

Subsystem: Lysine biosynthesis